Glycolysis/gluconeogenesis in Acinetobacter calcoaceticus ANC 3811
Subsystem of AGORA2 Acinetobacter calcoaceticus ANC 3811, a genome-scale metabolic model of Acinetobacter calcoaceticus ANC 3811, version 2.01. It holds 29 reactions and 42 genes.

- Ethanol + NAD+ <-> Acetaldehyde + H+ + NADH in the cytosol. alcohol dehydrogenase (ethanol) (EC 1.1.1.1, 1.1.1.71), encoded by (F935_RS05880 or F935_RS04550 or F935_RS04190 or F935_RS00140 or F935_RS02560 or F935_RS15630) or (F935_RS04190 or F935_RS04550 or F935_RS05880 or F935_RS15630 or F935_RS02560 or F935_RS00140). Rhea 25293; KEGG R00754; MetaNetX MNXR95725.
- Acetaldehyde + H2O + NAD+ -> Acetate + 2 H+ + NADH in the cytosol. Aldehyde Dehydrogenase (Acetaldehyde, NAD) (EC 1.2.1.3, 1.2.1.5), encoded by F935_RS10035 or F935_RS04175 or WP_016137758.1 or F935_RS02380 or F935_RS09900 or F935_RS10730. Rhea 25297; KEGG R00710; MetaNetX MNXR95749.
- Acetate + ATP + CoA -> Acetyl-CoA + AMP + Diphosphate in the cytosol. Acetyl Coenzyme A Synthetase (EC 6.2.1.1), encoded by WP_016139882.1 or F935_RS16255. Rhea 23179; KEGG R00235; MetaNetX MNXR95413.
- S-Acetyldihydrolipoamide + CoA <-> Acetyl-CoA + dihydrolipoamide in the cytosol. pyruvate dehydrogenase (dihydrolipoamide) reversible (EC 2.3.1.12), encoded by F935_RS16170 or F935_RS06615. MetaNetX MNXR55828.
- dihydrolipoamide + NAD+ -> H+ + lipoamide + NADH in the cytosol. pyruvate dehydrogenase (dihydrolipoamide dehydrogenase) (EC 1.8.1.4), encoded by F935_RS01270 or F935_RS00045 or F935_RS06610. MetaNetX MNXR55548.
- Acetaldehyde + Thiamine diphosphate <-> Hydroxy ethyl Thiamin diphosphate in the cytosol. Thiamin diphosphate carboxylase, encoded by F935_RS02390 or F935_RS02390. MetaNetX MNXR73687.
- D-Glyceraldehyde + H2O + NAD+ -> D-glycerate + 2 H+ + NADH in the cytosol. aldehyde dehydrogenase D glyceraldehyde NAD, encoded by WP_016137758.1 or F935_RS02380 or F935_RS04175 or F935_RS10035 or F935_RS10730 or F935_RS09900.
- D-Glycerate 2-phosphate <-> H2O + Phosphoenolpyruvate in the cytosol. Enolase (EC 4.2.1.11), encoded by 1217690.3.1044_3.peg. Rhea 10167; KEGG R00658; MetaNetX MNXR97932.
- ADP + H+ + Phosphoenolpyruvate -> ATP + Pyruvate in the cytosol. Pyruvate Kinase (EC 2.7.1.40), no gene assigned. Rhea 18160; KEGG R00200; MetaNetX MNXR103371.
- L-lactate + NAD+ <-> H+ + NADH + Pyruvate in the cytosol. L-Lactate Dehydrogenase (EC 1.1.1.27), encoded by F935_RS14935 or F935_RS14935. Rhea 23447; KEGG R00703; MetaNetX MNXR101040.
- ATP + H2O + Pyruvate -> AMP + 2 H+ + Phosphoenolpyruvate + phosphate in the cytosol. phosphoenolpyruvate synthase (EC 2.7.9.2), encoded by WP_016137698.1 or F935_RS03855. MetaNetX MNXR4414.
- ATP + D-Fructose 1-phosphate -> ADP + D-Fructose 1,6-bisphosphate + H+ in the cytosol. fructose-1-phosphate kinase (EC 2.7.1.56), encoded by unknown gene and (WP_016137908.1 or F935_RS05025). MetaNetX MNXR2301.
- D-Fructose 1,6-bisphosphate <-> Dihydroxyacetone phosphate + Glyceraldehyde 3-phosphate in the cytosol. Fructose-Bisphosphate Aldolase (EC 4.1.2.13), encoded by 1217690.3.1441_5.peg. Rhea 14732; KEGG R01068; MetaNetX MNXR99459.
- Dihydroxyacetone phosphate <-> Glyceraldehyde 3-phosphate in the cytosol. Triose-Phosphate Isomerase (EC 5.3.1.1), encoded by 1217690.3.2727_45.peg. KEGG R01015; MetaNetX MNXR104918.
- Glyceraldehyde 3-phosphate + NAD+ + phosphate <-> 3-Phospho-D-glyceroyl phosphate + H+ + NADH in the cytosol. Glyceraldehyde-3-Phosphate Dehydrogenase (EC 1.2.1.12, 1.2.1.59), encoded by 1217690.3.1966_11.peg or 1217690.3.2571_13.peg. Rhea 10303; KEGG R01061; MetaNetX MNXR100040.
- 3-Phospho-D-glyceroyl phosphate <-> 2,3-bisphosphonato-D-glycerate(5-) + H+ in the cytosol. Diphosphoglyceromutase (EC 5.4.2.4), encoded by F935_RS14950 or F935_RS11185. MetaNetX MNXR97765.
- Glyceraldehyde 3-phosphate + NADP+ + phosphate <-> 3-Phospho-D-glyceroyl phosphate + H+ + NADPH in the cytosol. D-Glyceraldehyde-3-phosphate:NADP+ oxidoreductase(phosphorylating) (EC 1.2.1.13, 1.2.1.59), encoded by 1217690.3.2571_13.peg or 1217690.3.417_15.peg. MetaNetX MNXR50925.
- 3-Phospho-D-glycerate + ATP <-> 3-Phospho-D-glyceroyl phosphate + ADP in the cytosol. Phosphoglycerate Kinase (EC 2.7.2.3), encoded by 1217690.3.1443_30.peg. Rhea 14804; KEGG R01512; MetaNetX MNXR102538.
- D-Fructose 1,6-bisphosphate + H2O -> D-Fructose 6-phosphate + phosphate in the cytosol. Fructose-Bisphosphatase (EC 3.1.3.11), encoded by 1217690.3.354_8.peg. MetaNetX MNXR99465.
- beta-D-glucose 6-phosphate <-> D-Fructose 6-phosphate in the cytosol. beta-D-Glucose 6-phosphate ketol-isomerase (EC 5.3.1.9), encoded by F935_RS14960 or WP_016139653.1. MetaNetX MNXR82946.
- ATP + D-Fructose 6-phosphate -> ADP + D-Fructose 1,6-bisphosphate + H+ in the cytosol. Phosphofructokinase (EC 2.7.1.11), no gene assigned. MetaNetX MNXR102507.
- D-Glucose 6-phosphate <-> D-Fructose 6-phosphate in the cytosol. Glucose-6-Phosphate Isomerase (EC 5.3.1.9), encoded by 1217690.3.2976_27.peg. MetaNetX MNXR102535.
- beta D-glucose <-> D-glucose in the cytosol. aldose 1-epimerase (glucose), reversible (EC 5.1.3.3), encoded by F935_RS10690. MetaNetX MNXR93728.
- ATP + D-glucose -> ADP + D-Glucose 6-phosphate + H+ in the cytosol. Hexokinase (D-Glucose:ATP) (EC 2.7.1.1, 2.7.1.2), no gene assigned. Rhea 17828; KEGG R00299; MetaNetX MNXR100612.
- D-Glucose 6-phosphate <-> beta-D-glucose 6-phosphate in the cytosol. alpha-D-Glucose 6-phosphate ketol-isomerase (EC 5.3.1.9), encoded by F935_RS14960 or WP_016139653.1. MetaNetX MNXR69084.
- D-Glucose 1-phosphate <-> D-Glucose 6-phosphate in the cytosol. Phosphoglucomutase (EC 5.4.2.2, 5.4.2.5, 5.4.2.8), no gene assigned. KEGG R08639; MetaNetX MNXR102548.
- GTP + Oxaloacetate -> CO2 + GDP + Phosphoenolpyruvate in the cytosol. Phosphoenolpyruvate Carboxykinase (GTP) (EC 4.1.1.32), encoded by 1217690.3.279_21.peg. MetaNetX MNXR69652.
- ATP + D-Tagatose 6-phosphate -> ADP + H+ + D-Tagatose 1,6-biphosphate in the cytosol. Phosphofructokinase (EC 2.7.1.11), encoded by ((WP_016137908.1 or F935_RS05025) and unknown gene) or WP_016139070.1. MetaNetX MNXR4173.
- D-Glycerate 2-phosphate <-> 3-Phospho-D-glycerate in the cytosol. Phosphoglycerate Mutase (EC 5.4.2.1, 5.4.2.11, 5.4.2.12), encoded by 1217690.3.2820_34.peg. Rhea 15904; KEGG R01518; MetaNetX MNXR102547.